Treponema_bryantii_NK4A124_[TrebryNK4A124_FD] (thh32/MiMiC2): UTP and CTP dephosphorylation I
Organism: Treponema bryantii NK4A124
3 reactions and 17 genes.

1. ATP phosphohydrolase (protein-secreting) (rxn00062_c0), EC 7.5.2.1, 3.6.3.19
   H2O + ATP → H+ + ADP + Phosphate  (cytosol)
   Genes: ((scaffold00002_278084_279820 or scaffold00003_153300_151831) and scaffold00002_279864_281222) or scaffold00001_393194_391491 or scaffold00001_391092_389647 or scaffold00002_246952_248805 or scaffold00002_245375_246880 or scaffold00005_219759_220826 or scaffold00008_65425_64715 or scaffold00009_111568_110582 or scaffold00010_110641_108923 or scaffold00012_63848_62382 or scaffold00012_84084_85670 or scaffold00014_27443_28609 or scaffold00017_38613_40073 or scaffold00017_36362_38191

2. UTP:ammonia ligase(ADP-forming) (rxn00410_c0), EC 6.3.4.2
   ATP + NH3 + UTP → 2 H+ + ADP + Phosphate + CTP  (cytosol)
   Genes: scaffold00010_17430_19046

3. UTP:L-glutamine amido-ligase (ADP-forming) (rxn00412_c0), EC 6.3.4.2
   H2O + ATP + L-Glutamine + UTP → 2 H+ + ADP + Phosphate + L-Glutamate + CTP  (cytosol)
   Genes: scaffold00010_17430_19046